# Sulfur relay system - Pseudomonas sp. KU43P
KEGG pathway pskp04122
Organism: Pseudomonas sp. KU43P (Prokaryotes > Bacteria > other Gammaproteobacteria > Pseudomonas)
Projected from a reference pathway through KEGG orthologs, so not all of it need apply to this organism.
Only part of this genome's gene assignments is listed here.
Class: Genetic Information Processing > Folding, sorting and degradation

Ubiquitin and ubiquitin-like proteins (Ubls) are signalling messengers that control many cellular functions, such as cell proliferation, apoptosis, and DNA repair. It is suggested that Ub-protein modification evolved from prokaryotic sulfurtransfer systems. Molybdenum cofactor (Moco) and thiamin are sulfur-containing cofactors whose biosynthesis includes a key sulfur transfer step that uses unique sulfur carrier proteins, MoaD and ThiS. Ubiquitin, MoaD, and ThiS are all structurally related proteins whose C-termini are activated through adenylation by homologous E1-like enzymes. s2T biosynthesis may share similar chemistry with Moco and thiamin synthesis. In Saccharomyces cerevisiae, Urm1 and Uba4 function as part of a ubl protein conjugation system, though they have sequence homology to bacterial sulfur-transfer enzymes and the ability to function in sulfur transfer.

## Interactions and regulation (reference wiring, genes placed by orthology)
* Key: -> activation, -| inhibition, => induced expression, =| repressed expression, --- binding, -+- dissociation, ..> indirect effect, -/- lost interaction, ... state change.
* moaD --- moeB
* moaD -> moaE
* KU43P_34860 [tusE] -> mnmA (binding/association)

## Genes
* mnmA (KU43P_35040): tRNA-uridine 2-sulfurtransferase [K00566; EC 2.8.1.13]
* thiI (KU43P_03540): tRNA uracil 4-sulfurtransferase [K03151; EC 2.8.1.4]
* moaE (KU43P_44500): molybdopterin synthase catalytic subunit [K03635; EC 2.8.1.12]
* moaD (KU43P_44510): sulfur-carrier protein [K03636]
* moaC (KU43P_44520): cyclic pyranopterin monophosphate synthase [K03637; EC 4.6.1.17]
* moaB2 (KU43P_13380): molybdopterin adenylyltransferase [K03638; EC 2.7.7.75]
* KU43P_37300: molybdopterin adenylyltransferase [K03638; EC 2.7.7.75]
* moaA_1 (KU43P_13400): GTP 3',8-cyclase [K03639; EC 4.1.99.22]
* moaA_2 (KU43P_38430): GTP 3',8-cyclase [K03639; EC 4.1.99.22]
* tusC (KU43P_34840): tRNA 2-thiouridine synthesizing protein C [K07236]
* KU43P_34860: sulfurtransferase [K11179; EC 2.8.1.-]
* moeB (KU43P_07970): molybdopterin-synthase adenylyltransferase [K21029; EC 2.7.7.80]
